One subsystem of Path2Models BMID000000142734, a genome-scale metabolic model of alpha proteobacterium HIMB5: 1 reaction and 1 gene.
The model assigns no subsystems; reactions are grouped by the KEGG pathway of their KEGG reaction, so a group may be only a fragment of its pathway. Arrows are two-way because the pipeline did not curate directions.

- Dimethylallyl diphosphate + polynucleotide <=> diphosphate(3-) + tRNA containing 6-isopentenyladenosine in the intracellular. delta2-isopentenyl-diphosphate:tRNA isopentenyltransferase (EC 2.5.1.75, 2.5.1.8), encoded by HIMB5_00010250.

Subsystem: Zeatin biosynthesis